One subsystem of m9-EX_ttdca_e:3.19-myristic_acidContext_Model (extrevaro/e-merlin), a genome-scale metabolic model of Pseudomonas putida KT2440: 17 reactions and 61 genes.
The model file names no subsystems; reactions are grouped by the subsystem or pathway that their identifiers have in BiGG, VMH, KEGG or MetaCyc, so a group may be only a fragment of its pathway.

1. Cytochrome oxidase bd (ubiquinol-8: 2 protons) (periplasm)
   2 H+ [cytosol] + 0.5 O2 [cytosol] + Ubiquinol-8 [cytosol] => 2 H+ [periplasm] + H2O [cytosol] + Ubiquinone-8 [cytosol]
   Genes: PP_4650 and PP_4651

2. Cytochrome oxidase bo3 (ubiquinol-8: 4 protons) (periplasm)
   4 H+ [cytosol] + 0.5 O2 [cytosol] + Ubiquinol-8 [cytosol] => 4 H+ [periplasm] + H2O [cytosol] + Ubiquinone-8 [cytosol]
   Genes: PP_0812 and PP_0813 and PP_0814 and PP_0815

3. Cytochrome c oxidase bb3  05 protons1 electron    periplasm
   2 Ferrocytochrome c C42H53FeN8O6S2 [cytosol] + H+ [cytosol] + 0.5 O2 [cytosol] => 2 Ferricytochrome c C42H52FeN8O6S2 [cytosol] + H+ [periplasm] + H2O [cytosol]
   Genes: (PP_4250 and PP_4251 and PP_4252 and PP_4253) or (PP_4255 and PP_4256 and PP_4257 and PP_4258)

4. Glycerol-3-phosphate dehydrogenase (ubiquinone-8)
   Glycerol 3-phosphate + Ubiquinone-8 => Dihydroxyacetone phosphate + Ubiquinol-8  (cytosol)
   Genes: PP_1073

5. Glucose dehydrogenase (ubiquinone-8 as acceptor) (periplasm)
   D-Glucose [periplasm] + H2O [periplasm] + Ubiquinone-8 [cytosol] => D-Gluconate [periplasm] + H+ [periplasm] + Ubiquinol-8 [cytosol]
   Genes: PP_1444

6. D-lactate dehydrogenase
   D-Lactate + Ubiquinone-8 => Pyruvate + Ubiquinol-8  (cytosol)
   Genes: PP_4737 or (PP_3745 and PP_3746 and PP_3747)

7. NADH dehydrogenase (ubiquinone-8 & 3 protons) (periplasm), EC 1.6.5.3
   4 H+ [cytosol] + Nicotinamide adenine dinucleotide - reduced [cytosol] + Ubiquinone-8 [cytosol] => 3 H+ [periplasm] + Nicotinamide adenine dinucleotide [cytosol] + Ubiquinol-8 [cytosol]
   Genes: PP_4119 and PP_4120 and PP_4121 and PP_4122 and PP_4123 and PP_4124 and PP_4125 and PP_4126 and PP_4127 and PP_4128 and PP_4129 and PP_4130 and PP_4131

8. NADH dehydrogenase (ubiquinone-8 )
   H+ + Nicotinamide adenine dinucleotide - reduced + Ubiquinone-8 => Nicotinamide adenine dinucleotide + Ubiquinol-8  (cytosol)
   Genes: PP_0626 or PP_3720

9. NADPH Quinone Reductase (Ubiquinone-8)
   H+ + Nicotinamide adenine dinucleotide phosphate - reduced + Ubiquinone-8 => Nicotinamide adenine dinucleotide phosphate + Ubiquinol-8  (cytosol)
   Genes: PP_0072 or PP_3606 or PP_3720

10. NAD transhydrogenase, EC 1.6.1.1, 1.6.1.2, 1.6.1.3
   Nicotinamide adenine dinucleotide + Nicotinamide adenine dinucleotide phosphate - reduced => Nicotinamide adenine dinucleotide - reduced + Nicotinamide adenine dinucleotide phosphate  (cytosol)
   Genes: PP_2151 or (PP_0155 and PP_0156)

11. Polyphosphate kinase
   ATP C10H12N5O13P3 + Diphosphate <=> ADP C10H12N5O10P2 + Inorganic triphosphate  (cytosol)
   Genes: PP_5217

12. Polyphosphate kinase
   ATP C10H12N5O13P3 + Phosphate <=> ADP C10H12N5O10P2 + Diphosphate  (cytosol)
   Genes: PP_5217

13. Succinate dehyrdogenase
   Flavin adenine dinucleotide reduced + Ubiquinone-8 <=> Flavin adenine dinucleotide oxidized + Ubiquinol-8  (cytosol)
   Genes: PP_4201 and PP_4202 and PP_4203

14. Succinate dehydrogenase (irreversible)
   Succinate + Ubiquinone-8 => Fumarate + Ubiquinol-8  (cytosol)
   Genes: PP_4190 and PP_4191 and PP_4192 and PP_4193

15. NAD(P) transhydrogenase (periplasm), EC 1.6.1.1
   2 H+ [periplasm] + Nicotinamide adenine dinucleotide - reduced [cytosol] + Nicotinamide adenine dinucleotide phosphate [cytosol] => 2 H+ [cytosol] + Nicotinamide adenine dinucleotide [cytosol] + Nicotinamide adenine dinucleotide phosphate - reduced [cytosol]
   Genes: PP_2151 or (PP_0155 and PP_0156)

16. Thioredoxin reductase (NADPH), EC 1.6.4.5, 1.8.1.9
   H+ + Nicotinamide adenine dinucleotide phosphate - reduced + Oxidized thioredoxin => Nicotinamide adenine dinucleotide phosphate + Reduced thioredoxin  (cytosol)
   Genes: PP_0510 or (PP_0786 and PP_5069) or (PP_0786 and PP_5215)

17. ATP synthase (four protons for one ATP) (periplasm), EC 3.6.3.14
   ADP C10H12N5O10P2 [cytosol] + 4 H+ [periplasm] + Phosphate [cytosol] <=> ATP C10H12N5O13P3 [cytosol] + 3 H+ [cytosol] + H2O [cytosol]
   Genes: PP_5412 and PP_5413 and PP_5414 and PP_5415 and PP_5416 and PP_5417 and PP_5418 and PP_5419 and PP_5420

Genes: PP_4650, PP_4651, PP_0812, PP_0813, PP_0814, PP_0815, PP_4250, PP_4251, PP_4252, PP_4253, PP_4255, PP_4256, PP_4257, PP_4258, PP_1073, PP_1444, PP_4737, PP_3745, PP_3746, PP_3747, PP_4119, PP_4120, PP_4121, PP_4122, PP_4123, PP_4124, PP_4125, PP_4126, PP_4127, PP_4128, PP_4129, PP_4130, PP_4131, PP_0626, PP_3720, PP_0072, PP_3606, PP_2151, PP_0155, PP_0156, PP_5217, PP_4201, PP_4202, PP_4203, PP_4190, PP_4191, PP_4192, PP_4193, PP_0510, PP_0786, PP_5069, PP_5215, PP_5412, PP_5413, PP_5414, PP_5415, PP_5416, PP_5417, PP_5418, PP_5419, PP_5420

Subsystem: Oxidative Phosphorylation